A KEGG organism pathway
Organism: Thermosulfuriphilus ammonigenes (Prokaryotes > Bacteria > Thermodesulfobacteriota > Thermosulfuriphilus) (part 1 of 2)
Genes are placed on KEGG's reference pathway by orthology. The organism may not use every step.

[Reaction sequence 1]
Step 1: Pyruvate <=> (S)-2-Acetolactate. (S)-2-Acetolactate + CO2 <=> 2 Pyruvate (R00226, EC 2.2.1.6). Catalysed by acetolactate synthase I/II/III large subunit: ilvB (G4V39_01245); acetolactate synthase I/III small subunit: ilvN (G4V39_01250).
Step 2: (S)-2-Acetolactate <=> 3-Hydroxy-3-methyl-2-oxobutanoic acid (R05071, EC 1.1.1.86). Catalysed by ketol-acid reductoisomerase: ilvC (G4V39_01255).
Step 3: 3-Hydroxy-3-methyl-2-oxobutanoic acid <=> (R)-2,3-Dihydroxy-3-methylbutanoate. (R)-2,3-Dihydroxy-3-methylbutanoate + NADP+ <=> 3-Hydroxy-3-methyl-2-oxobutanoic acid + NADPH + H+ (R04440, EC 1.1.1.86). Catalysed by ketol-acid reductoisomerase: ilvC.
Alternative to steps 2-3: (S)-2-Acetolactate => (R)-2,3-Dihydroxy-3-methylbutanoate. (R)-2,3-Dihydroxy-3-methylbutanoate + NADP+ <=> (S)-2-Acetolactate + NADPH + H+ (R04439, EC 1.1.1.86). Catalysed by ketol-acid reductoisomerase: ilvC.
Step 4: (R)-2,3-Dihydroxy-3-methylbutanoate <=> 3-Methyl-2-oxobutanoic acid. (R)-2,3-Dihydroxy-3-methylbutanoate <=> 3-Methyl-2-oxobutanoic acid + H2O (R04441, EC 4.2.1.9). Catalysed by dihydroxy-acid dehydratase: ilvD (G4V39_06215).
Step 5: 3-Methyl-2-oxobutanoic acid <=> L-Valine. L-Valine + 2-Oxoglutarate <=> 3-Methyl-2-oxobutanoic acid + L-Glutamate (R01214, EC 2.6.1.42). Catalysed by branched-chain amino acid aminotransferase: G4V39_00320.
Step 6: New starting compound: 2-Oxobutanoate <=> (S)-2-Aceto-2-hydroxybutanoate. Pyruvate + 2-Oxobutanoate <=> (S)-2-Aceto-2-hydroxybutanoate + CO2 (R08648, EC 2.2.1.6). Catalysed by acetolactate synthase I/II/III large subunit: ilvB; acetolactate synthase I/III small subunit: ilvN.
Step 7: (S)-2-Aceto-2-hydroxybutanoate <=> (R)-3-Hydroxy-3-methyl-2-oxopentanoate (R05069, EC 1.1.1.86). Catalysed by ketol-acid reductoisomerase: ilvC.
Step 8: (R)-3-Hydroxy-3-methyl-2-oxopentanoate <=> (R)-2,3-Dihydroxy-3-methylpentanoate. (R)-2,3-Dihydroxy-3-methylpentanoate + NADP+ <=> (R)-3-Hydroxy-3-methyl-2-oxopentanoate + NADPH + H+ (R05068, EC 1.1.1.86). Catalysed by ketol-acid reductoisomerase: ilvC.
Step 9: (R)-2,3-Dihydroxy-3-methylpentanoate <=> (S)-3-Methyl-2-oxopentanoic acid. (R)-2,3-Dihydroxy-3-methylpentanoate <=> (S)-3-Methyl-2-oxopentanoic acid + H2O (R05070, EC 4.2.1.9). Catalysed by dihydroxy-acid dehydratase: ilvD.
Step 10: (S)-3-Methyl-2-oxopentanoic acid <=> L-Isoleucine. L-Isoleucine + 2-Oxoglutarate <=> (S)-3-Methyl-2-oxopentanoic acid + L-Glutamate (R02199, EC 2.6.1.42). Catalysed by branched-chain amino acid aminotransferase: G4V39_00320.

[Reaction sequence 2]
Step 1: L-Aspartate <=> 4-Phospho-L-aspartate. ATP + L-Aspartate <=> ADP + 4-Phospho-L-aspartate (R00480, EC 2.7.2.4). Catalysed by aspartate kinase: G4V39_05985.
Step 2: 4-Phospho-L-aspartate <=> L-Aspartate 4-semialdehyde. L-Aspartate 4-semialdehyde + Orthophosphate + NADP+ <=> 4-Phospho-L-aspartate + NADPH + H+ (R02291, EC 1.2.1.11). Catalysed by aspartate-semialdehyde dehydrogenase: G4V39_06135.
Step 3: L-Aspartate 4-semialdehyde <=> (2S,4S)-4-Hydroxy-2,3,4,5-tetrahydrodipicolinate. L-Aspartate 4-semialdehyde + Pyruvate <=> (2S,4S)-4-Hydroxy-2,3,4,5-tetrahydrodipicolinate + H2O (R10147, EC 4.3.3.7). Catalysed by 4-hydroxy-tetrahydrodipicolinate synthase: G4V39_04995.
Step 4: (2S,4S)-4-Hydroxy-2,3,4,5-tetrahydrodipicolinate <=> 2,3,4,5-Tetrahydrodipicolinate. 2,3,4,5-Tetrahydrodipicolinate + NAD+ + H2O <=> (2S,4S)-4-Hydroxy-2,3,4,5-tetrahydrodipicolinate + NADH + H+ (R04198, EC 1.17.1.8). Catalysed by 4-hydroxy-tetrahydrodipicolinate reductase: G4V39_04985. Alternatively: 2,3,4,5-Tetrahydrodipicolinate + NADP+ + H2O <=> (2S,4S)-4-Hydroxy-2,3,4,5-tetrahydrodipicolinate + NADPH + H+ (R04199, EC 1.17.1.8). Catalysed by 4-hydroxy-tetrahydrodipicolinate reductase: G4V39_04985.
Step 5: 2,3,4,5-Tetrahydrodipicolinate <=> LL-2,6-Diaminoheptanedioate. LL-2,6-Diaminoheptanedioate + 2-Oxoglutarate <=> 2,3,4,5-Tetrahydrodipicolinate + L-Glutamate + H2O (R07613, EC 2.6.1.83). Catalysed by LL-diaminopimelate aminotransferase: G4V39_04730.
Step 6: LL-2,6-Diaminoheptanedioate <=> meso-2,6-Diaminoheptanedioate (R02735, EC 5.1.1.7). Catalysed by diaminopimelate epimerase: G4V39_05000.
Step 7: meso-2,6-Diaminoheptanedioate <=> L-Lysine. meso-2,6-Diaminoheptanedioate <=> L-Lysine + CO2 (R00451, EC 4.1.1.20). Catalysed by diaminopimelate decarboxylase: lysA (G4V39_05005), G4V39_06200.

[Reaction sequence 3]
Step 1: Phosphoenolpyruvate + D-Erythrose 4-phosphate <=> 2-Dehydro-3-deoxy-D-arabino-heptonate 7-phosphate. Phosphoenolpyruvate + D-Erythrose 4-phosphate + H2O <=> 2-Dehydro-3-deoxy-D-arabino-heptonate 7-phosphate + Orthophosphate (R01826, EC 2.5.1.54). Catalysed by 3-deoxy-7-phosphoheptulonate synthase: G4V39_04935, aroF (G4V39_06885), G4V39_09365.
Step 2: 2-Dehydro-3-deoxy-D-arabino-heptonate 7-phosphate <=> 3-Dehydroquinate. 2-Dehydro-3-deoxy-D-arabino-heptonate 7-phosphate <=> 3-Dehydroquinate + Orthophosphate (R03083, EC 4.2.3.4). Catalysed by 3-dehydroquinate synthase: aroB (G4V39_04330).
Step 3: 3-Dehydroquinate <=> 3-Dehydroshikimate. 3-Dehydroquinate <=> 3-Dehydroshikimate + H2O (R03084, EC 4.2.1.10). Catalysed by 3-dehydroquinate dehydratase I: aroD (G4V39_01940).
Step 4: 3-Dehydroshikimate <=> Shikimate. Shikimate + NADP+ <=> 3-Dehydroshikimate + NADPH + H+ (R02413, EC 1.1.1.25). Catalysed by shikimate dehydrogenase: G4V39_01935.
Step 5: Shikimate <=> Shikimate 3-phosphate. ATP + Shikimate <=> ADP + Shikimate 3-phosphate (R02412, EC 2.7.1.71). Catalysed by shikimate kinase: G4V39_01925.
Step 6: Shikimate 3-phosphate <=> 5-O-(1-Carboxyvinyl)-3-phosphoshikimate. Phosphoenolpyruvate + Shikimate 3-phosphate <=> Orthophosphate + 5-O-(1-Carboxyvinyl)-3-phosphoshikimate (R03460, EC 2.5.1.19). Catalysed by 3-phosphoshikimate 1-carboxyvinyltransferase: aroA (G4V39_01930).
Step 7: 5-O-(1-Carboxyvinyl)-3-phosphoshikimate <=> Chorismate. 5-O-(1-Carboxyvinyl)-3-phosphoshikimate <=> Chorismate + Orthophosphate (R01714, EC 4.2.3.5). Catalysed by chorismate synthase: aroC (G4V39_07640).

[Reaction sequence 4]
Step 1: 3-Methyl-2-oxobutanoic acid + Acetyl-CoA <=> alpha-Isopropylmalate. alpha-Isopropylmalate + CoA <=> Acetyl-CoA + 3-Methyl-2-oxobutanoic acid + H2O (R01213, EC 2.3.3.13). Catalysed by 2-isopropylmalate synthase: G4V39_01270, G4V39_05980.
Step 2: alpha-Isopropylmalate <=> (2R,3S)-3-Isopropylmalate. alpha-Isopropylmalate <=> 2-Isopropylmaleate + H2O (R03968, EC 4.2.1.33). Catalysed by 3-isopropylmalate/(R)-2-methylmalate dehydratase large subunit: leuC (G4V39_01275); 3-isopropylmalate/(R)-2-methylmalate dehydratase small subunit: leuD (G4V39_01280). Then: (2R,3S)-3-Isopropylmalate <=> 2-Isopropylmaleate + H2O (R04001, EC 4.2.1.33). Catalysed by 3-isopropylmalate/(R)-2-methylmalate dehydratase large subunit: leuC; 3-isopropylmalate/(R)-2-methylmalate dehydratase small subunit: leuD.
Step 3: (2R,3S)-3-Isopropylmalate => 4-Methyl-2-oxopentanoate. (2R,3S)-3-Isopropylmalate + NAD+ <=> (2S)-2-Isopropyl-3-oxosuccinate + NADH + H+ (R04426, EC 1.1.1.85). Catalysed by 3-isopropylmalate dehydrogenase: G4V39_06140. Then: 4-Methyl-2-oxopentanoate + CO2 <=> (2S)-2-Isopropyl-3-oxosuccinate (R01652). Non-enzymatic.

[Reaction sequence 5]
Step 1: Dimethylallyl diphosphate + Isopentenyl diphosphate <=> Geranyl diphosphate. Dimethylallyl diphosphate + Isopentenyl diphosphate <=> Diphosphate + Geranyl diphosphate (R01658, EC 2.5.1.1). Catalysed by geranylgeranyl diphosphate synthase, type II: G4V39_02780.
Step 2: Geranyl diphosphate + Isopentenyl diphosphate <=> trans,trans-Farnesyl diphosphate. Geranyl diphosphate + Isopentenyl diphosphate <=> Diphosphate + trans,trans-Farnesyl diphosphate (R02003, EC 2.5.1.10). Catalysed by geranylgeranyl diphosphate synthase, type II: G4V39_02780.
Step 3: trans,trans-Farnesyl diphosphate + Isopentenyl diphosphate <=> Geranylgeranyl diphosphate. trans,trans-Farnesyl diphosphate + Isopentenyl diphosphate <=> Diphosphate + Geranylgeranyl diphosphate (R02061, EC 2.5.1.29). Catalysed by geranylgeranyl diphosphate synthase, type II: G4V39_02780.

[Reaction sequence 6]
Step 1: Siroheme <=> 12,18-Didecarboxysiroheme. Siroheme <=> 12,18-Didecarboxysiroheme + 2 CO2 (R12000, EC 4.1.1.111). Catalysed by siroheme decarboxylase: G4V39_04665, G4V39_06005, G4V39_10530.
Step 2: 12,18-Didecarboxysiroheme <=> Fe-coproporphyrin III (R12001). Catalysed by Fe-coproporphyrin III synthase: ahbC (G4V39_06130).
Step 3: Fe-coproporphyrin III <=> Heme. Fe-coproporphyrin III + 2 S-Adenosyl-L-methionine <=> Heme + 2 CO2 + 2 5'-Deoxyadenosine + 2 L-Methionine (R12002, EC 1.3.98.6). Catalysed by AdoMet-dependent heme synthase: ahbD (G4V39_06175).

[Reaction sequence 7]
Step 1: L-Serine <=> O-Acetyl-L-serine. L-Serine + Acetyl-CoA <=> O-Acetyl-L-serine + CoA (R00586, EC 2.3.1.30). Catalysed by serine O-acetyltransferase: G4V39_05835.
Step 2: O-Acetyl-L-serine + Hydrogen sulfide <=> L-Cysteine. O-Acetyl-L-serine + Hydrogen sulfide <=> L-Cysteine + Acetate (R00897, EC 2.5.1.47). Catalysed by cysteine synthase: cysK (G4V39_05830).

[Reaction sequence 8 (genes listed for only part of it)]
Step 1: GTP <=> 2,5-Diamino-6-(5-phospho-D-ribosylamino)pyrimidin-4(3H)-one. GTP + 4 H2O <=> Formate + 2,5-Diamino-6-(5-phospho-D-ribosylamino)pyrimidin-4(3H)-one + 2 Orthophosphate (R00425, EC 3.5.4.25). Catalysed by 3,4-dihydroxy 2-butanone 4-phosphate synthase / GTP cyclohydrolase II: G4V39_01080.
Step 2: 2,5-Diamino-6-(5-phospho-D-ribosylamino)pyrimidin-4(3H)-one <=> 5-Amino-6-(5'-phosphoribosylamino)uracil. 2,5-Diamino-6-(5-phospho-D-ribosylamino)pyrimidin-4(3H)-one + H2O <=> 5-Amino-6-(5'-phosphoribosylamino)uracil + Ammonia (R03459, EC 3.5.4.26). Catalysed by diaminohydroxyphosphoribosylaminopyrimidine deaminase / 5-amino-6-(5-phosphoribosylamino)uracil reductase: ribD (G4V39_01090).
Step 3: 5-Amino-6-(5'-phosphoribosylamino)uracil <=> 5-Amino-6-(5'-phospho-D-ribitylamino)uracil. 5-Amino-6-(5'-phospho-D-ribitylamino)uracil + NADP+ <=> 5-Amino-6-(5'-phosphoribosylamino)uracil + NADPH + H+ (R03458, EC 1.1.1.193). Catalysed by diaminohydroxyphosphoribosylaminopyrimidine deaminase / 5-amino-6-(5-phosphoribosylamino)uracil reductase: ribD.
Step 4: 5-Amino-6-(5'-phospho-D-ribitylamino)uracil <=> 5-Amino-6-(1-D-ribitylamino)uracil. Reaction R07280. No gene is listed for this step.
Step 5: New starting compound: D-Ribulose 5-phosphate <=> L-3,4-Dihydroxybutan-2-one 4-phosphate. D-Ribulose 5-phosphate <=> L-3,4-Dihydroxybutan-2-one 4-phosphate + Formate (R07281, EC 4.1.99.12). Catalysed by 3,4-dihydroxy 2-butanone 4-phosphate synthase / GTP cyclohydrolase II: G4V39_01080.
Step 6: 5-Amino-6-(1-D-ribitylamino)uracil + L-3,4-Dihydroxybutan-2-one 4-phosphate <=> 6,7-Dimethyl-8-(D-ribityl)lumazine. 5-Amino-6-(1-D-ribitylamino)uracil + L-3,4-Dihydroxybutan-2-one 4-phosphate <=> 6,7-Dimethyl-8-(D-ribityl)lumazine + 2 H2O + Orthophosphate (R04457, EC 2.5.1.78). Catalysed by 6,7-dimethyl-8-ribityllumazine synthase: G4V39_01075.
Step 7: 6,7-Dimethyl-8-(D-ribityl)lumazine <=> Riboflavin. 2 6,7-Dimethyl-8-(D-ribityl)lumazine <=> Riboflavin + 5-Amino-6-(1-D-ribitylamino)uracil (R00066, EC 2.5.1.9). Catalysed by riboflavin synthase: G4V39_01085.
Step 8: Riboflavin <=> FMN. ATP + Riboflavin <=> ADP + FMN (R00549, EC 2.7.1.26). Catalysed by riboflavin kinase / FMN adenylyltransferase: G4V39_04580.
Step 9: FMN <=> FAD. ATP + FMN <=> Diphosphate + FAD (R00161, EC 2.7.7.2). Catalysed by riboflavin kinase / FMN adenylyltransferase: G4V39_04580.

[Reaction sequence 9 (genes listed for only part of it)]
Step 1: 5-Phospho-alpha-D-ribose 1-diphosphate <=> 1-(5-Phospho-D-ribosyl)-ATP. 1-(5-Phospho-D-ribosyl)-ATP + Diphosphate <=> ATP + 5-Phospho-alpha-D-ribose 1-diphosphate (R01071, EC 2.4.2.17). Catalysed by ATP phosphoribosyltransferase: G4V39_05905.
Step 2: 1-(5-Phospho-D-ribosyl)-ATP <=> Phosphoribosyl-AMP. Reaction R04035. No gene is listed for this step.
Step 3: Phosphoribosyl-AMP <=> 5-(5-Phospho-D-ribosylaminoformimino)-1-(5-phosphoribosyl)-imidazole-4-carboxamide. Phosphoribosyl-AMP + H2O <=> 5-(5-Phospho-D-ribosylaminoformimino)-1-(5-phosphoribosyl)-imidazole-4-carboxamide (R04037, EC 3.5.4.19). Catalysed by phosphoribosyl-AMP cyclohydrolase: hisI (G4V39_05900).
Step 4: 5-(5-Phospho-D-ribosylaminoformimino)-1-(5-phosphoribosyl)-imidazole-4-carboxamide <=> N-(5'-Phospho-D-1'-ribulosylformimino)-5-amino-1-(5''-phospho-D-ribosyl)-4-imidazolecarboxamide (R04640, EC 5.3.1.16). Catalysed by phosphoribosylformimino-5-aminoimidazole carboxamide ribotide isomerase: hisA (G4V39_04240).
Step 5: N-(5'-Phospho-D-1'-ribulosylformimino)-5-amino-1-(5''-phospho-D-ribosyl)-4-imidazolecarboxamide <=> D-erythro-1-(Imidazol-4-yl)glycerol 3-phosphate. N-(5'-Phospho-D-1'-ribulosylformimino)-5-amino-1-(5''-phospho-D-ribosyl)-4-imidazolecarboxamide + L-Glutamine <=> D-erythro-1-(Imidazol-4-yl)glycerol 3-phosphate + 1-(5'-Phosphoribosyl)-5-amino-4-imidazolecarboxamide + L-Glutamate (R04558, EC 4.3.2.10). Catalysed by imidazole glycerol-phosphate synthase subunit HisF: hisF (G4V39_07185); imidazole glycerol-phosphate synthase subunit HisH: hisH (G4V39_07175).
Step 6: D-erythro-1-(Imidazol-4-yl)glycerol 3-phosphate <=> 3-(Imidazol-4-yl)-2-oxopropyl phosphate. D-erythro-1-(Imidazol-4-yl)glycerol 3-phosphate <=> 3-(Imidazol-4-yl)-2-oxopropyl phosphate + H2O (R03457, EC 4.2.1.19). Catalysed by imidazoleglycerol-phosphate dehydratase: hisB (G4V39_04250).
Step 7: 3-(Imidazol-4-yl)-2-oxopropyl phosphate <=> L-Histidinol phosphate. L-Histidinol phosphate + 2-Oxoglutarate <=> 3-(Imidazol-4-yl)-2-oxopropyl phosphate + L-Glutamate (R03243, EC 2.6.1.9). Catalysed by histidinol-phosphate aminotransferase: G4V39_10850.
Step 8: L-Histidinol phosphate <=> L-Histidinol. Reaction R03013. No gene is listed for this step.
Step 9: L-Histidinol <=> L-Histidinal. L-Histidinol + NAD+ <=> L-Histidinal + NADH + H+ (R03012, EC 1.1.1.23). Catalysed by histidinol dehydrogenase: hisD (G4V39_06415).
Step 10: L-Histidinal <=> L-Histidine. L-Histidinal + H2O + NAD+ <=> L-Histidine + NADH + H+ (R01163, EC 1.1.1.23). Catalysed by histidinol dehydrogenase: hisD.

[Reaction sequence 10 (genes listed for only part of it)]
Step 1: D-Glyceraldehyde 3-phosphate + Pyruvate <=> 1-Deoxy-D-xylulose 5-phosphate. Pyruvate + D-Glyceraldehyde 3-phosphate <=> 1-Deoxy-D-xylulose 5-phosphate + CO2 (R05636, EC 2.2.1.7). Catalysed by 1-deoxy-D-xylulose-5-phosphate synthase: dxs (G4V39_02775).
Step 2: 1-Deoxy-D-xylulose 5-phosphate <=> 2-C-Methyl-D-erythritol 4-phosphate. 2-C-Methyl-D-erythritol 4-phosphate + NADP+ <=> 1-Deoxy-D-xylulose 5-phosphate + NADPH + H+ (R05688, EC 1.1.1.267). Catalysed by 1-deoxy-D-xylulose-5-phosphate reductoisomerase: G4V39_08030.
Step 3: 2-C-Methyl-D-erythritol 4-phosphate <=> 4-(Cytidine 5'-diphospho)-2-C-methyl-D-erythritol. 2-C-Methyl-D-erythritol 4-phosphate + CTP <=> 4-(Cytidine 5'-diphospho)-2-C-methyl-D-erythritol + Diphosphate (R05633, EC 2.7.7.60). Catalysed by 2-C-methyl-D-erythritol 4-phosphate cytidylyltransferase: ispD (G4V39_06765).
Step 4: 4-(Cytidine 5'-diphospho)-2-C-methyl-D-erythritol <=> 2-Phospho-4-(cytidine 5'-diphospho)-2-C-methyl-D-erythritol. 4-(Cytidine 5'-diphospho)-2-C-methyl-D-erythritol + ATP <=> 2-Phospho-4-(cytidine 5'-diphospho)-2-C-methyl-D-erythritol + ADP (R05634, EC 2.7.1.148). Catalysed by 4-diphosphocytidyl-2-C-methyl-D-erythritol kinase: ispE (G4V39_08890).
Step 5: 2-Phospho-4-(cytidine 5'-diphospho)-2-C-methyl-D-erythritol <=> 2-C-Methyl-D-erythritol 2,4-cyclodiphosphate. 2-Phospho-4-(cytidine 5'-diphospho)-2-C-methyl-D-erythritol <=> 2-C-Methyl-D-erythritol 2,4-cyclodiphosphate + CMP (R05637, EC 4.6.1.12). Catalysed by 2-C-methyl-D-erythritol 2,4-cyclodiphosphate synthase: G4V39_04900.
Step 6: 2-C-Methyl-D-erythritol 2,4-cyclodiphosphate <=> 1-Hydroxy-2-methyl-2-butenyl 4-diphosphate. 2-C-Methyl-D-erythritol 2,4-cyclodiphosphate + 2 Reduced ferredoxin <=> 1-Hydroxy-2-methyl-2-butenyl 4-diphosphate + H2O + 2 Oxidized ferredoxin (R08689, EC 1.17.7.1). Catalysed by (E)-4-hydroxy-3-methylbut-2-enyl-diphosphate synthase: ispG (G4V39_03655). Alternatively: 1-Hydroxy-2-methyl-2-butenyl 4-diphosphate + H2O + Oxidized flavodoxin <=> 2-C-Methyl-D-erythritol 2,4-cyclodiphosphate + Reduced flavodoxin (R10859, EC 1.17.7.3). Catalysed by (E)-4-hydroxy-3-methylbut-2-enyl-diphosphate synthase: ispG.
Step 7: 1-Hydroxy-2-methyl-2-butenyl 4-diphosphate <=> Isopentenyl diphosphate. Reaction R05884. No gene is listed for this step.
Step 8: Isopentenyl diphosphate <=> Dimethylallyl diphosphate (R01123, EC 5.3.3.2). Catalysed by isopentenyl-diphosphate Delta-isomerase: G4V39_02645.

[Reaction sequence 11 (genes listed for only part of it)]
Step 1: L-Glutamyl-tRNA(Glu) <=> (S)-4-Amino-5-oxopentanoate. L-Glutamyl-tRNA(Glu) + NADPH + H+ <=> (S)-4-Amino-5-oxopentanoate + tRNA(Glu) + NADP+ (R04109, EC 1.2.1.70). Catalysed by glutamyl-tRNA reductase: G4V39_09055.
Step 2: (S)-4-Amino-5-oxopentanoate <=> 5-Aminolevulinate. 5-Aminolevulinate <=> (S)-4-Amino-5-oxopentanoate (R02272, EC 5.4.3.8). Catalysed by glutamate-1-semialdehyde 2,1-aminomutase: hemL (G4V39_06010).
Step 3: 5-Aminolevulinate <=> Porphobilinogen. 2 5-Aminolevulinate <=> Porphobilinogen + 2 H2O (R00036, EC 4.2.1.24). Catalysed by porphobilinogen synthase: hemB (G4V39_06180).
Step 4: Porphobilinogen <=> Hydroxymethylbilane. 4 Porphobilinogen + H2O <=> Hydroxymethylbilane + 4 Ammonia (R00084, EC 2.5.1.61). Catalysed by hydroxymethylbilane synthase: hemC (G4V39_06365).
Step 5: Hydroxymethylbilane <=> Uroporphyrinogen III. Hydroxymethylbilane <=> Uroporphyrinogen III + H2O (R03165, EC 4.2.1.75). Catalysed by uroporphyrinogen III methyltransferase / synthase: cobA (G4V39_06370).
Step 6: Uroporphyrinogen III <=> Precorrin 2. 2 S-Adenosyl-L-methionine + Uroporphyrinogen III <=> 2 S-Adenosyl-L-homocysteine + Precorrin 2 (R03194, EC 2.1.1.107). Catalysed by uroporphyrinogen III methyltransferase / synthase: cobA.
Step 7: Precorrin 2 <=> Sirohydrochlorin. Precorrin 2 + NAD+ <=> Sirohydrochlorin + NADH + H+ (R03947, EC 1.3.1.76). Catalysed by precorrin-2 dehydrogenase: G4V39_02820.
Step 8: Sirohydrochlorin <=> Siroheme. Reaction R02864. No gene is listed for this step.

[Reaction sequence 12]
Step 1: Chorismate <=> Anthranilate. Chorismate + Ammonia <=> Anthranilate + Pyruvate + H2O (R00985, EC 4.1.3.27). Catalysed by anthranilate synthase component I: trpE (G4V39_08675). Alternatively: Chorismate + L-Glutamine <=> Anthranilate + Pyruvate + L-Glutamate (R00986, EC 4.1.3.27). Catalysed by anthranilate synthase component I: trpE.
Step 2: Anthranilate <=> N-(5-Phospho-D-ribosyl)anthranilate. N-(5-Phospho-D-ribosyl)anthranilate + Diphosphate <=> Anthranilate + 5-Phospho-alpha-D-ribose 1-diphosphate (R01073, EC 2.4.2.18). Catalysed by anthranilate phosphoribosyltransferase: trpD (G4V39_06295).
Step 3: N-(5-Phospho-D-ribosyl)anthranilate <=> 1-(2-Carboxyphenylamino)-1-deoxy-D-ribulose 5-phosphate (R03509, EC 5.3.1.24). Catalysed by phosphoribosylanthranilate isomerase: G4V39_06075.
Step 4: 1-(2-Carboxyphenylamino)-1-deoxy-D-ribulose 5-phosphate <=> Indoleglycerol phosphate. 1-(2-Carboxyphenylamino)-1-deoxy-D-ribulose 5-phosphate <=> Indoleglycerol phosphate + CO2 + H2O (R03508, EC 4.1.1.48). Catalysed by indole-3-glycerol phosphate synthase: trpC (G4V39_05020).
Step 5: Indoleglycerol phosphate <=> L-Tryptophan. L-Serine + Indoleglycerol phosphate <=> L-Tryptophan + D-Glyceraldehyde 3-phosphate + H2O (R02722, EC 4.2.1.20). Catalysed by tryptophan synthase alpha chain: G4V39_04325; tryptophan synthase beta chain: trpB (G4V39_04320); tryptophan synthase beta chain: G4V39_06390.

[Reaction sequence 13 (genes listed for only part of it)]
Step 1: L-Aspartate <=> 4-Phospho-L-aspartate. Reaction R00480 (G4V39_05985), as in step 1 of reaction sequence 2.
Step 2: 4-Phospho-L-aspartate <=> L-Aspartate 4-semialdehyde. Reaction R02291 (G4V39_06135), as in step 2 of reaction sequence 2.
Step 3: L-Aspartate 4-semialdehyde <=> L-Homoserine. L-Homoserine + NAD+ <=> L-Aspartate 4-semialdehyde + NADH + H+ (R01773, EC 1.1.1.3). Catalysed by homoserine dehydrogenase: G4V39_06830. Alternatively: L-Homoserine + NADP+ <=> L-Aspartate 4-semialdehyde + NADPH + H+ (R01775, EC 1.1.1.3). Catalysed by homoserine dehydrogenase: G4V39_06830.
Step 4: L-Homoserine <=> O-Phospho-L-homoserine. Reaction R01771. No gene is listed for this step.
Step 5: O-Phospho-L-homoserine <=> L-Threonine. O-Phospho-L-homoserine + H2O <=> L-Threonine + Orthophosphate (R01466, EC 4.2.3.1). Catalysed by threonine synthase: G4V39_05210.

[Reaction sequence 14 (genes listed for only part of it)]
Step 1: Ammonia <=> L-Glutamine. ATP + L-Glutamate + Ammonia <=> ADP + Orthophosphate + L-Glutamine (R00253, EC 6.3.1.2). Catalysed by glutamine synthetase: glnA (G4V39_05530).
Step 2: L-Glutamine <=> Carbamoyl phosphate. 2 ATP + L-Glutamine + HCO3- + H2O <=> 2 ADP + Orthophosphate + L-Glutamate + Carbamoyl phosphate (R00575, EC 6.3.5.5). Catalysed by carbamoyl-phosphate synthase large subunit: carB (G4V39_02875); carbamoyl-phosphate synthase small subunit: carA (G4V39_02870).
Step 3: Carbamoyl phosphate <=> L-Citrulline. Carbamoyl phosphate + L-Ornithine <=> Orthophosphate + L-Citrulline (R01398, EC 2.1.3.3). Catalysed by ornithine carbamoyltransferase: argF (G4V39_06880).
Step 4: L-Citrulline <=> N-(L-Arginino)succinate. ATP + L-Citrulline + L-Aspartate <=> AMP + Diphosphate + N-(L-Arginino)succinate (R01954, EC 6.3.4.5). Catalysed by argininosuccinate synthase: G4V39_06875.
Step 5: N-(L-Arginino)succinate <=> L-Arginine. N-(L-Arginino)succinate <=> Fumarate + L-Arginine (R01086, EC 4.3.2.1). Catalysed by argininosuccinate lyase: argH (G4V39_05015).
Step 6: L-Arginine <=> CO2 + Ammonia. Reaction R13308. No gene is listed for this step.

[Reaction sequence 15 (genes listed for only part of it)]
Step 1: L-Valine <=> 3-Methyl-2-oxobutanoic acid. Reaction R01214 (G4V39_00320), as in step 5 of reaction sequence 1.
Step 2: 3-Methyl-2-oxobutanoic acid <=> 2-Dehydropantoate. 5,10-Methylenetetrahydrofolate + 3-Methyl-2-oxobutanoic acid + H2O <=> Tetrahydrofolate + 2-Dehydropantoate (R01226, EC 2.1.2.11). Catalysed by 3-methyl-2-oxobutanoate hydroxymethyltransferase: panB (G4V39_00400).
Step 3: 2-Dehydropantoate <=> (R)-Pantoate. Reaction R02472. No gene is listed for this step.
Step 4: New starting compound: L-Aspartate <=> beta-Alanine. L-Aspartate <=> beta-Alanine + CO2 (R00489, EC 4.1.1.11). Catalysed by aspartate 1-decarboxylase: G4V39_06270.
Step 5: (R)-Pantoate + beta-Alanine <=> Pantothenate. ATP + (R)-Pantoate + beta-Alanine <=> AMP + Diphosphate + Pantothenate (R02473, EC 6.3.2.1). Catalysed by pantoate--beta-alanine ligase: G4V39_06265.

[Reaction sequence 16 (genes listed for only part of it)]
Step 1: D-Glucose 1-phosphate <=> ADP-glucose. ATP + D-Glucose 1-phosphate <=> Diphosphate + ADP-glucose (R00948, EC 2.7.7.27). Catalysed by glucose-1-phosphate adenylyltransferase: G4V39_07210, G4V39_07215.
Step 2: ADP-glucose <=> Amylose. ADP-glucose + Amylose <=> ADP + Amylose (R02421, EC 2.4.1.21). Catalysed by starch synthase: G4V39_00350.
Step 3: Amylose <=> Starch (R02110, EC 2.4.1.18). Catalysed by 1,4-alpha-glucan branching enzyme: G4V39_09670.
Step 4: Starch <=> Maltodextrin. Reaction R11261. No gene is listed for this step.
Step 5: Maltodextrin <=> 1-alpha-D-[(1->4)-alpha-D-Glucosyl](n-1)-alpha-D-glucopyranoside. Reaction R01824. No gene is listed for this step.
Step 6: 1-alpha-D-[(1->4)-alpha-D-Glucosyl](n-1)-alpha-D-glucopyranoside <=> alpha,alpha-Trehalose. Reaction R11256. No gene is listed for this step.

[Further reactions]
trans-Anhydromevalonate 5-phosphate <=> Isopentenyl phosphate. trans-Anhydromevalonate 5-phosphate <=> Isopentenyl phosphate + CO2 (R12895, EC 4.1.1.126). Catalysed by flavin prenyltransferase: G4V39_03335.
L-Glutamate <=> L-Glutamyl-tRNA(Glu). tRNA(Glu) + L-Glutamate + ATP <=> L-Glutamyl-tRNA(Glu) + Diphosphate + AMP (R05578, EC 6.1.1.17). Catalysed by glutamyl-tRNA synthetase: gltX (G4V39_05700).
Glycolate + Oxygen <=> Glyoxylate + Hydrogen peroxide (R00475, EC 1.1.3.15). Catalysed by glycolate dehydrogenase FAD-linked subunit: G4V39_09255; glycolate dehydrogenase iron-sulfur subunit: G4V39_03545.
Glycine <=> L-Serine. 5,10-Methylenetetrahydrofolate + Glycine + H2O <=> Tetrahydrofolate + L-Serine (R00945, EC 2.1.2.1). Catalysed by glycine hydroxymethyltransferase: G4V39_07915.
Glycine <=> Ammonia. Glycine + Tetrahydrofolate + NAD+ <=> 5,10-Methylenetetrahydrofolate + Ammonia + CO2 + NADH + H+ (R01221, EC 1.4.1.27). Catalysed by glycine cleavage system H protein: gcvH (G4V39_06590).
Demethylmenaquinol <=> Menaquinol. Demethylmenaquinol + S-Adenosyl-L-methionine <=> Menaquinol + S-Adenosyl-L-homocysteine (R09736, EC 2.1.1.163). Catalysed by demethylmenaquinone methyltransferase / 2-methoxy-6-polyprenyl-1,4-benzoquinol methylase: G4V39_03345.
4-Hydroxybenzoate + all-trans-Polyprenyl diphosphate <=> 4-Hydroxy-3-polyprenylbenzoate. all-trans-Polyprenyl diphosphate + 4-Hydroxybenzoate <=> 4-Hydroxy-3-polyprenylbenzoate + Diphosphate (R05000, EC 2.5.1.39). Catalysed by 4-hydroxybenzoate polyprenyltransferase: ubiA (G4V39_03490).
4-Hydroxy-3-polyprenylbenzoate <=> 2-Polyprenylphenol. 2-Polyprenylphenol + CO2 <=> 4-Hydroxy-3-polyprenylbenzoate (R04985, EC 4.1.1.98). Catalysed by 4-hydroxy-3-polyprenylbenzoate decarboxylase: G4V39_03340; flavin prenyltransferase: G4V39_03335.
2-Methoxy-6-all-trans-polyprenyl-1,4-benzoquinol <=> 5-Methoxy-2-methyl-3-(all-trans-polyprenyl)benzene-1,4-diol. S-Adenosyl-L-methionine + 2-Methoxy-6-all-trans-polyprenyl-1,4-benzoquinol <=> S-Adenosyl-L-homocysteine + 5-Methoxy-2-methyl-3-(all-trans-polyprenyl)benzene-1,4-diol (R09737, EC 2.1.1.201). Catalysed by demethylmenaquinone methyltransferase / 2-methoxy-6-polyprenyl-1,4-benzoquinol methylase: G4V39_03345.
D-Fructose 6-phosphate <=> D-Mannose 6-phosphate. D-Mannose 6-phosphate <=> D-Fructose 6-phosphate (R00772, EC 5.3.1.8). Catalysed by mannose-6-phosphate isomerase: G4V39_04705.
D-Mannose 6-phosphate <=> D-Mannose 1-phosphate (R01818, EC 5.4.2.8). Catalysed by phosphomannomutase / phosphoglucomutase: G4V39_08570.
D-Mannose 1-phosphate <=> GDP-mannose. GTP + D-Mannose 1-phosphate <=> Diphosphate + GDP-mannose (R00885, EC 2.7.7.13). Catalysed by mannose-1-phosphate guanylyltransferase: G4V39_07230; mannose-1-phosphate guanylyltransferase: G4V39_03985.
Anthraniloyl-CoA <=> 2-Methylquinolin-4-ol. Anthraniloyl-CoA + 2 Malonyl-CoA <=> 2-Methylquinolin-4-ol + 3 CO2 + 3 CoA (R12049, EC 2.3.1.-). Catalysed by acyl carrier protein: acpP (G4V39_07900).
Indoleglycerol phosphate <=> Indole. Indoleglycerol phosphate <=> Indole + D-Glyceraldehyde 3-phosphate (R02340, EC 4.2.1.20). Catalysed by tryptophan synthase alpha chain: G4V39_04325; tryptophan synthase beta chain: trpB; tryptophan synthase beta chain: G4V39_06390.
L-Methionine <=> S-Adenosyl-L-methionine. Orthophosphate + Diphosphate + S-Adenosyl-L-methionine <=> ATP + L-Methionine + H2O (R00177, EC 2.5.1.6). Catalysed by S-adenosylmethionine synthetase: G4V39_04350.
Acetyl-CoA + Oxaloacetate <=> Citrate. Citrate + CoA <=> Acetyl-CoA + H2O + Oxaloacetate (R00351, EC 2.3.3.3). Catalysed by citrate (Re)-synthase: G4V39_07690.

Name of this pathway: Biosynthesis of secondary metabolites - Thermosulfuriphilus ammonigenes
KEGG pathway tav01110
Class: Pathway map
